A KEGG organism pathway
Organism: Colletotrichum higginsianum (Eukaryotes > Fungi > Ascomycetes > Sordariomycetes)
The steps and any description are KEGG's general ones. This genome's genes are matched to them by orthology.
Only part of this genome's gene assignments is listed here.

Reaction sequence 1
1. Pyruvate => (S)-2-Acetolactate. (S)-2-Acetolactate + CO2 <=> 2 Pyruvate (R00226, EC 2.2.1.6). Catalysed by acetolactate synthase I/II/III large subunit: CH63R_11471; acetolactate synthase I/III small subunit: CH63R_10105.
2. (S)-2-Acetolactate <=> 3-Hydroxy-3-methyl-2-oxobutanoic acid (R05071, EC 1.1.1.86). Catalysed by ketol-acid reductoisomerase: CH63R_09270.
3. 3-Hydroxy-3-methyl-2-oxobutanoic acid => (R)-2,3-Dihydroxy-3-methylbutanoate. (R)-2,3-Dihydroxy-3-methylbutanoate + NADP+ <=> 3-Hydroxy-3-methyl-2-oxobutanoic acid + NADPH + H+ (R04440, EC 1.1.1.86). Catalysed by ketol-acid reductoisomerase: CH63R_09270.
- Alternative to steps 2-3: (S)-2-Acetolactate => (R)-2,3-Dihydroxy-3-methylbutanoate. (R)-2,3-Dihydroxy-3-methylbutanoate + NADP+ <=> (S)-2-Acetolactate + NADPH + H+ (R04439, EC 1.1.1.86). Catalysed by ketol-acid reductoisomerase: CH63R_09270.
4. (R)-2,3-Dihydroxy-3-methylbutanoate => 3-Methyl-2-oxobutanoic acid. (R)-2,3-Dihydroxy-3-methylbutanoate <=> 3-Methyl-2-oxobutanoic acid + H2O (R04441, EC 4.2.1.9). Catalysed by dihydroxy-acid dehydratase: CH63R_01836, CH63R_13103.
5. 3-Methyl-2-oxobutanoic acid <=> L-Valine. L-Valine + 2-Oxoglutarate <=> 3-Methyl-2-oxobutanoic acid + L-Glutamate (R01214, EC 2.6.1.42). Catalysed by branched-chain amino acid aminotransferase: CH63R_08074, CH63R_08517, CH63R_09531, CH63R_09767, CH63R_11132, CH63R_14083.
6. New starting compound: 2-Oxobutanoate => (S)-2-Aceto-2-hydroxybutanoate. Pyruvate + 2-Oxobutanoate <=> (S)-2-Aceto-2-hydroxybutanoate + CO2 (R08648, EC 2.2.1.6). Catalysed by acetolactate synthase I/II/III large subunit: CH63R_11471; acetolactate synthase I/III small subunit: CH63R_10105.
7. (S)-2-Aceto-2-hydroxybutanoate <=> (R)-3-Hydroxy-3-methyl-2-oxopentanoate (R05069, EC 1.1.1.86). Catalysed by ketol-acid reductoisomerase: CH63R_09270.
8. (R)-3-Hydroxy-3-methyl-2-oxopentanoate => (R)-2,3-Dihydroxy-3-methylpentanoate. (R)-2,3-Dihydroxy-3-methylpentanoate + NADP+ <=> (R)-3-Hydroxy-3-methyl-2-oxopentanoate + NADPH + H+ (R05068, EC 1.1.1.86). Catalysed by ketol-acid reductoisomerase: CH63R_09270.
9. (R)-2,3-Dihydroxy-3-methylpentanoate => (S)-3-Methyl-2-oxopentanoic acid. (R)-2,3-Dihydroxy-3-methylpentanoate <=> (S)-3-Methyl-2-oxopentanoic acid + H2O (R05070, EC 4.2.1.9). Catalysed by dihydroxy-acid dehydratase: CH63R_01836, CH63R_13103.
10. (S)-3-Methyl-2-oxopentanoic acid <=> L-Isoleucine. L-Isoleucine + 2-Oxoglutarate <=> (S)-3-Methyl-2-oxopentanoic acid + L-Glutamate (R02199, EC 2.6.1.42). Catalysed by branched-chain amino acid aminotransferase: CH63R_08074, CH63R_08517, CH63R_09531, CH63R_09767, CH63R_11132, CH63R_14083.

Reaction sequence 2
1. Oxaloacetate + Acetyl-CoA => Citrate. Citrate + CoA <=> Acetyl-CoA + H2O + Oxaloacetate (R00351, EC 2.3.3.1, 2.3.3.5). Catalysed by citrate synthase: CH63R_06685, CH63R_06953, CH63R_12651.
2. Citrate => Isocitrate. Citrate <=> cis-Aconitate + H2O (R01325, EC 4.2.1.3). Catalysed by aconitate hydratase: CH63R_06152, CH63R_11912. Then: Isocitrate <=> cis-Aconitate + H2O (R01900, EC 4.2.1.3). Catalysed by aconitate hydratase: CH63R_06152, CH63R_11912. Alternatively: Citrate <=> Isocitrate (R01324, EC 4.2.1.3). Catalysed by aconitate hydratase: CH63R_06152, CH63R_11912.
3. Isocitrate => 2-Oxoglutarate. Isocitrate + NADP+ <=> Oxalosuccinate + NADPH + H+ (R01899, EC 1.1.1.42). Catalysed by isocitrate dehydrogenase: CH63R_09103. Then: Oxalosuccinate <=> 2-Oxoglutarate + CO2 (R00268, EC 1.1.1.42). Catalysed by isocitrate dehydrogenase: CH63R_09103. Alternatively: Isocitrate + NADP+ <=> 2-Oxoglutarate + CO2 + NADPH + H+ (R00267, EC 1.1.1.42). Catalysed by isocitrate dehydrogenase: CH63R_09103. Alternatively: Isocitrate + NAD+ <=> 2-Oxoglutarate + CO2 + NADH + H+ (R00709, EC 1.1.1.41). Catalysed by isocitrate dehydrogenase (NAD+): CH63R_07762, CH63R_11198.

Reaction sequence 3
1. L-Glutamate => N-Acetyl-L-glutamate. Acetyl-CoA + L-Glutamate <=> CoA + N-Acetyl-L-glutamate (R00259, EC 2.3.1.1). Catalysed by amino-acid N-acetyltransferase: CH63R_04529; glutamate N-acetyltransferase / amino-acid N-acetyltransferase: CH63R_04276.
2. N-Acetyl-L-glutamate => N-Acetyl-L-glutamate 5-phosphate. ATP + N-Acetyl-L-glutamate <=> ADP + N-Acetyl-L-glutamate 5-phosphate (R02649, EC 2.7.2.8). Catalysed by N-acetyl-gamma-glutamyl-phosphate reductase / acetylglutamate kinase: CH63R_07174.
3. N-Acetyl-L-glutamate 5-phosphate => N-Acetyl-L-glutamate 5-semialdehyde. N-Acetyl-L-glutamate 5-semialdehyde + Orthophosphate + NADP+ <=> N-Acetyl-L-glutamate 5-phosphate + NADPH + H+ (R03443, EC 1.2.1.38). Catalysed by N-acetyl-gamma-glutamyl-phosphate reductase / acetylglutamate kinase: CH63R_07174.
4. N-Acetyl-L-glutamate 5-semialdehyde => N-Acetylornithine. N-Acetylornithine + 2-Oxoglutarate <=> N-Acetyl-L-glutamate 5-semialdehyde + L-Glutamate (R02283, EC 2.6.1.11). Catalysed by acetylornithine aminotransferase: CH63R_10768.
5. N-Acetylornithine => L-Ornithine. N-Acetylornithine + H2O <=> Acetate + L-Ornithine (R00669, EC 3.5.1.14, 3.5.1.16). Catalysed by acetylornithine deacetylase: CH63R_01537, CH63R_11034; aminoacylase: CH63R_12110. Alternatively: N-Acetylornithine + L-Glutamate <=> L-Ornithine + N-Acetyl-L-glutamate (R02282, EC 2.3.1.35). Catalysed by glutamate N-acetyltransferase / amino-acid N-acetyltransferase: CH63R_04276.

Reaction sequence 4
1. 2-Oxoglutarate + Acetyl-CoA => (R)-2-Hydroxybutane-1,2,4-tricarboxylate. Acetyl-CoA + H2O + 2-Oxoglutarate <=> (R)-2-Hydroxybutane-1,2,4-tricarboxylate + CoA (R00271, EC 2.3.3.14). Catalysed by homocitrate synthase: CH63R_05833.
2. (R)-2-Hydroxybutane-1,2,4-tricarboxylate => (Z)-But-1-ene-1,2,4-tricarboxylate. (R)-2-Hydroxybutane-1,2,4-tricarboxylate <=> (Z)-But-1-ene-1,2,4-tricarboxylate + H2O (R03444, EC 4.2.1.-). Catalysed by homoaconitase: CH63R_09120.
3. (Z)-But-1-ene-1,2,4-tricarboxylate => Homoisocitrate. Homoisocitrate <=> (Z)-But-1-ene-1,2,4-tricarboxylate + H2O (R04371, EC 4.2.1.36). Catalysed by homoaconitate hydratase: CH63R_04010, CH63R_10446.
4. Homoisocitrate => 2-Oxoadipate. Homoisocitrate + NAD+ <=> 2-Oxoadipate + CO2 + NADH + H+ (R01934, EC 1.1.1.87). Catalysed by homoisocitrate dehydrogenase: CH63R_06308.

Reaction sequence 5
1. 3-Methyl-2-oxobutanoic acid + Acetyl-CoA => alpha-Isopropylmalate. alpha-Isopropylmalate + CoA <=> Acetyl-CoA + 3-Methyl-2-oxobutanoic acid + H2O (R01213, EC 2.3.3.13). Catalysed by 2-isopropylmalate synthase: CH63R_01221, CH63R_09532.
2. alpha-Isopropylmalate => (2R,3S)-3-Isopropylmalate. alpha-Isopropylmalate <=> 2-Isopropylmaleate + H2O (R03968, EC 4.2.1.33). Catalysed by 3-isopropylmalate dehydratase: CH63R_07860. Then: (2R,3S)-3-Isopropylmalate <=> 2-Isopropylmaleate + H2O (R04001, EC 4.2.1.33). Catalysed by 3-isopropylmalate dehydratase: CH63R_07860.
3. (2R,3S)-3-Isopropylmalate => 4-Methyl-2-oxopentanoate. (2R,3S)-3-Isopropylmalate + NAD+ <=> (2S)-2-Isopropyl-3-oxosuccinate + NADH + H+ (R04426, EC 1.1.1.85). Catalysed by 3-isopropylmalate dehydrogenase: CH63R_02735, CH63R_09534. Then: 4-Methyl-2-oxopentanoate + CO2 <=> (2S)-2-Isopropyl-3-oxosuccinate (R01652). Non-enzymatic.

Further reactions
- D-erythro-3-Methylmalate => 2-Oxobutanoate. 2-Oxobutanoate + CO2 + NADH + H+ <=> D-erythro-3-Methylmalate + NAD+ (R00994, EC 1.1.1.85). Catalysed by 3-isopropylmalate dehydrogenase: CH63R_02735, CH63R_09534.
- L-Aspartate => 4-Phospho-L-aspartate. ATP + L-Aspartate <=> ADP + 4-Phospho-L-aspartate (R00480, EC 2.7.2.4). Catalysed by aspartate kinase: CH63R_04413, CH63R_06579.
- 4-Phospho-L-aspartate => L-Aspartate 4-semialdehyde. L-Aspartate 4-semialdehyde + Orthophosphate + NADP+ <=> 4-Phospho-L-aspartate + NADPH + H+ (R02291, EC 1.2.1.11). Catalysed by aspartate-semialdehyde dehydrogenase: CH63R_09977.
- 2-Oxoglutarate <=> L-Glutamate. L-Alanine + 2-Oxoglutarate <=> Pyruvate + L-Glutamate (R00258, EC 2.6.1.2). Catalysed by alanine transaminase: CH63R_08094.
- Links 2-Oxoglutarate + L-Phenylalanine and L-Glutamate + Phenylpyruvate. L-Phenylalanine + 2-Oxoglutarate <=> Phenylpyruvate + L-Glutamate (R00694, EC 2.6.1.1, 2.6.1.5, 2.6.1.57). Catalysed by aromatic amino acid aminotransferase I / 2-aminoadipate transaminase: CH63R_00489; aspartate aminotransferase, cytoplasmic: CH63R_01328, CH63R_04917, CH63R_05001; aspartate aminotransferase, mitochondrial: CH63R_07908.
- Links 2-Oxoglutarate + L-Tyrosine and L-Glutamate + 3-(4-Hydroxyphenyl)pyruvate. L-Tyrosine + 2-Oxoglutarate <=> 3-(4-Hydroxyphenyl)pyruvate + L-Glutamate (R00734, EC 2.6.1.1, 2.6.1.5, 2.6.1.57). Catalysed by aromatic amino acid aminotransferase I / 2-aminoadipate transaminase: CH63R_00489; aspartate aminotransferase, cytoplasmic: CH63R_01328, CH63R_04917, CH63R_05001; aspartate aminotransferase, mitochondrial: CH63R_07908.
- 2-Oxoglutarate => Succinyl-CoA. 2-Oxoglutarate + CoA + NAD+ <=> Succinyl-CoA + CO2 + NADH + H+ (R08549, EC 1.2.1.105). Catalysed by 2-oxoglutarate dehydrogenase E1 component: CH63R_00273, CH63R_12875; dihydrolipoyl dehydrogenase: CH63R_01136; 2-oxoglutarate dehydrogenase E2 component (dihydrolipoamide succinyltransferase): CH63R_00274, CH63R_01108.
- Homoisocitrate => Oxaloglutarate. Homoisocitrate + NAD+ <=> Oxaloglutarate + NADH + H+ (R04862, EC 1.1.1.87). Catalysed by homoisocitrate dehydrogenase: CH63R_06308.
- Oxaloglutarate => 2-Oxoadipate. Oxaloglutarate <=> 2-Oxoadipate + CO2 (R01936, EC 1.1.1.87). Catalysed by homoisocitrate dehydrogenase: CH63R_06308.
- 2-Oxoadipate => Glutaryl-CoA. 2-Oxoadipate + CoA + NAD+ <=> Glutaryl-CoA + CO2 + NADH + H+ (R01933, EC 1.2.1.-). Catalysed by dihydrolipoyl dehydrogenase: CH63R_01136; 2-oxoglutarate dehydrogenase E2 component (dihydrolipoamide succinyltransferase): CH63R_00274, CH63R_01108.
- 2-Oxoadipate <=> L-2-Aminoadipate. L-2-Aminoadipate + 2-Oxoglutarate <=> 2-Oxoadipate + L-Glutamate (R01939, EC 2.6.1.39). Catalysed by aromatic amino acid aminotransferase I / 2-aminoadipate transaminase: CH63R_00489.
- Pyruvate => Acetyl-CoA. Pyruvate + CoA + NAD+ <=> Acetyl-CoA + CO2 + NADH + H+ (R00209, EC 1.2.1.104). Catalysed by pyruvate dehydrogenase E1 component subunit alpha: CH63R_02682; pyruvate dehydrogenase E1 component subunit beta: CH63R_07676; dihydrolipoyl dehydrogenase: CH63R_01136; pyruvate dehydrogenase E2 component (dihydrolipoyllysine-residue acetyltransferase): CH63R_05204.
- 3-Methyl-2-oxobutanoic acid => 2-Methylpropanoyl-CoA. 3-Methyl-2-oxobutanoic acid + CoA + NAD+ <=> 2-Methylpropanoyl-CoA + CO2 + NADH + H+ (R01210, EC 1.2.1.25). Catalysed by 2-oxoisovalerate dehydrogenase E1 component subunit alpha: CH63R_08072; 2-oxoisovalerate dehydrogenase E1 component subunit beta: CH63R_08042; dihydrolipoyl dehydrogenase: CH63R_01136; 2-oxoisovalerate dehydrogenase E2 component (dihydrolipoyl transacylase): CH63R_00535.
- 2-Oxobutanoate <=> (S)-2-Aminobutanoate. (S)-2-Aminobutanoate + 2-Oxoglutarate <=> 2-Oxobutanoate + L-Glutamate (R10991, EC 2.6.1.42). Catalysed by branched-chain amino acid aminotransferase: CH63R_08074, CH63R_08517, CH63R_09531, CH63R_09767, CH63R_11132, CH63R_14083.
- (S)-3-Methyl-2-oxopentanoic acid => (S)-2-Methylbutanoyl-CoA. (S)-3-Methyl-2-oxopentanoic acid + CoA + NAD+ <=> (S)-2-Methylbutanoyl-CoA + CO2 + NADH + H+ (R03171, EC 1.2.1.25). Catalysed by 2-oxoisovalerate dehydrogenase E1 component subunit alpha: CH63R_08072; 2-oxoisovalerate dehydrogenase E1 component subunit beta: CH63R_08042; dihydrolipoyl dehydrogenase: CH63R_01136; 2-oxoisovalerate dehydrogenase E2 component (dihydrolipoyl transacylase): CH63R_00535.
- Oxaloacetate <=> L-Aspartate. L-Aspartate + 2-Oxoglutarate <=> Oxaloacetate + L-Glutamate (R00355, EC 2.6.1.1). Catalysed by aspartate aminotransferase, cytoplasmic: CH63R_01328, CH63R_04917, CH63R_05001; aspartate aminotransferase, mitochondrial: CH63R_07908.
- alpha-Isopropylmalate => (2R,3S)-3-Isopropylmalate. (2R,3S)-3-Isopropylmalate <=> alpha-Isopropylmalate (R10170, EC 4.2.1.33). Catalysed by 3-isopropylmalate dehydratase: CH63R_07860.
- (2R,3S)-3-Isopropylmalate => 4-Methyl-2-oxopentanoate. (2R,3S)-3-Isopropylmalate + NAD+ <=> 4-Methyl-2-oxopentanoate + CO2 + NADH + H+ (R10052, EC 1.1.1.85). Catalysed by 3-isopropylmalate dehydrogenase: CH63R_02735, CH63R_09534.
- 4-Methyl-2-oxopentanoate <=> L-Leucine. L-Leucine + 2-Oxoglutarate <=> 4-Methyl-2-oxopentanoate + L-Glutamate (R01090, EC 2.6.1.42). Catalysed by branched-chain amino acid aminotransferase: CH63R_08074, CH63R_08517, CH63R_09531, CH63R_09767, CH63R_11132, CH63R_14083.
- 4-Methyl-2-oxopentanoate => 3-Methylbutanoyl-CoA. 4-Methyl-2-oxopentanoate + CoA + NAD+ <=> 3-Methylbutanoyl-CoA + CO2 + NADH + H+ (R01651, EC 1.2.1.25). Catalysed by 2-oxoisovalerate dehydrogenase E1 component subunit alpha: CH63R_08072; 2-oxoisovalerate dehydrogenase E1 component subunit beta: CH63R_08042; dihydrolipoyl dehydrogenase: CH63R_01136; 2-oxoisovalerate dehydrogenase E2 component (dihydrolipoyl transacylase): CH63R_00535.
- L-Alanine <=> Pyruvate. L-Alanine + Glyoxylate <=> Pyruvate + Glycine (R00369, EC 2.6.1.44). Catalysed by alanine-glyoxylate transaminase / serine-glyoxylate transaminase / serine-pyruvate transaminase: CH63R_12788.
- Links 2-Oxo-5-methylthiopentanoic acid and Homomethionine. 2-Oxo-5-methylthiopentanoic acid + L-Amino acid <=> Homomethionine + 2-Oxo acid (R08622, EC 2.6.1.-). Catalysed by branched-chain amino acid aminotransferase: CH63R_08074, CH63R_08517, CH63R_09531, CH63R_09767, CH63R_11132, CH63R_14083.
- Links 2-Oxo-6-methylthiohexanoic acid and Dihomomethionine. 2-Oxo-6-methylthiohexanoic acid + L-Amino acid <=> Dihomomethionine + 2-Oxo acid (R08626, EC 2.6.1.-). Catalysed by branched-chain amino acid aminotransferase: CH63R_08074, CH63R_08517, CH63R_09531, CH63R_09767, CH63R_11132, CH63R_14083.

Name of this pathway: 2-Oxocarboxylic acid metabolism - Colletotrichum higginsianum
KEGG pathway chig01210
Class: Pathway map

Modules complete in this genome
- Valine/isoleucine biosynthesis, pyruvate => valine / 2-oxobutanoate => isoleucine (M00019)
- Ornithine biosynthesis, glutamate => ornithine (M00028)
- Citrate cycle, first carbon oxidation, oxaloacetate => 2-oxoglutarate (M00010)
- Citrate cycle, second carbon oxidation, 2-oxoglutarate => oxaloacetate (M00011)
- Lysine biosynthesis, 2-oxoglutarate => 2-oxoadipate (M00433)
- Leucine biosynthesis, 2-oxoisovalerate => 2-oxoisocaproate (M00432)
- Pyruvate oxidation, pyruvate => acetyl-CoA (M00307)
